Energy Production and Conversion in an organism or community that the file does not name
Subsystem of SRR9274596.asm1 (Gibbons-Lab/2021_microbiome_course_data), a genome-scale metabolic model of an organism or community that the file does not name. It holds 5 reactions and 4 genes.
The model file names no subsystems; reactions are grouped by the subsystem or pathway that their identifiers have in BiGG, VMH, KEGG or MetaCyc, so a group may be only a fragment of its pathway.

reaction | equation | compartment | EC | gene rule | PMID
Acetyl-CoA synthetase | Acetate + ATP + CoA => Acetyl-CoA + AMP + Diphosphate | cytosol | - | k141_471_4 | -
Isocitrate:NADP+ oxidoreductase (decarboxylating) | Isocitrate + NADP+ <=> H+ + NADPH + Oxalosuccinate | cytosol | - | k141_400_35 | -
Oxalosuccinate carboxy-lyase (2-oxoglutarate-forming) | H+ + Oxalosuccinate => 2-Oxoglutarate + CO2 | cytosol | - | k141_400_35 | -
Phosphofructokinase (s7p) | ATP + Sedoheptulose 7-phosphate => ADP + Sedoheptulose 1,7-bisphosphate + H+ | cytosol | - | k141_400_61 | -
Succinate dehydrogenase dehydrogenase (menaquinone 8 as acceptor) | FAD + 2 H+ + Menaquinone 7 + Succinate => FADH2 + Fumarate + Menaquinol 7 | cytosol | - | k141_267_11 | -

Genes: k141_471_4, k141_400_35, k141_400_61, k141_267_11